Glycolysis / Gluconeogenesis in Salmonella enterica subsp. enterica serovar Typhimurium str. U288
Subsystem of Path2Models BMID000000142610, a genome-scale metabolic model of Salmonella enterica subsp. enterica serovar Typhimurium str. U288. It holds 47 reactions and 86 genes.
The model assigns no subsystems; reactions are grouped by the KEGG pathway of their KEGG reaction, so a group may be only a fragment of its pathway. Arrows are two-way because the pipeline did not curate directions.

1. D-fructose-1,6-bisphosphate D-glyceraldehyde-3-phosphate-lyase (glycerone-phosphate-forming) (MNXR2184_i), EC 4.1.2.13
   D-fructofuranose 1,6-bisphosphate(4-) <-> D-glyceraldehyde 3-phosphate + glycerone phosphate  (intracellular)
   Genes: STU288_15525 or MetaCyc_GH9O_692_MONOMER or MetaCyc_GH9O_880_MONOMER or MetaCyc_GH9O_3619_MONOMER or MetaCyc_GH9O_3816_MONOMER or MetaCyc_GH9O_4688_MONOMER or MetaCyc_GH9O_4971_MONOMER or MetaCyc_GH9O_5042_MONOMER

2. D-glyceraldehyde-3-phosphate:NAD+ oxidoreductase (phosphorylating) (MNXR2549_i), EC 1.2.1.12, 1.2.1.13, 1.2.1.59
   H(+) + NADH(2-) + 3-phosphonato-D-glyceroyl phosphate(4-) <-> D-glyceraldehyde 3-phosphate + NAD(+) + phosphate  (intracellular)
   Genes: STU288_02775 or MetaCyc_GH9O_3818_MONOMER

3. D-glyceraldehyde-3-phosphate aldose-ketose-isomerase (MNXR5115_i), EC 5.3.1.1
   glycerone phosphate <-> D-glyceraldehyde 3-phosphate  (intracellular)
   Genes: STU288_20555 or MetaCyc_GH9O_5045_MONOMER

4. D-glyceraldehyde-3-phosphate:NADP+ oxidoreductase (phosphorylating) (MNXR2550_i), EC 1.2.1.13, 1.2.1.59
   H(+) + 3-phosphonato-D-glyceroyl phosphate(4-) + NADPH <-> NADP(+) + D-glyceraldehyde 3-phosphate + phosphate  (intracellular)
   Genes: STU288_02775

5. Ethanol:NADP+ oxidoreductase (MNXR649_i), EC 1.1.1.1, 1.1.1.184, 1.1.1.191, 1.1.1.2, 1.1.1.21, 1.1.1.215, 1.1.1.263, 1.1.1.265, 1.1.1.283, 1.1.1.71, 1.1.1.72, 1.1.1.79, 1.1.1.91
   H(+) + NADPH + acetaldehyde <-> ethanol + NADP(+)  (intracellular)
   Genes: STU288_04180 or STU288_04480 or STU288_05120 or STU288_08675

6. ethanol:NAD+ oxidoreductase (MNXR648_i), EC 1.1.1.1, 1.1.1.6, 1.1.1.71, 1.1.1.78
   H(+) + NADH(2-) + acetaldehyde <-> ethanol + NAD(+)  (intracellular)
   Genes: STU288_04180 or STU288_04480 or STU288_05120 or STU288_08675 or MetaCyc_GH9O_1491_MONOMER or MetaCyc_GH9O_1728_MONOMER or MetaCyc_GH9O_2684_MONOMER

7. ethanol:cytochrome c oxidoreductase (MNXR59803_i), EC 1.1.2.8
   2 H(+) + 2 ferrocytochrome c + acetaldehyde <-> 2 ferricytochrome c + ethanol  (intracellular)
   Genes: STU288_04180 or STU288_04480 or STU288_05120 or STU288_08675

8. ethanol:cytochrome c oxidoreductase (MNXR61040_i), EC 1.1.2.7
   2 H(+) + 2 a reduced cytochrome cL + acetaldehyde <-> ethanol + 2 Cytochrome cL  (intracellular)
   Genes: STU288_04180 or STU288_04480 or STU288_05120 or STU288_08675

9. enzyme N6-(dihydrolipoyl)lysine:NAD+ oxidoreductase (MNXR60456_i), EC 1.8.1.4
   H(+) + NADH(2-) + Enzyme N6-(lipoyl)lysine <-> dihydrolipoylprotein + NAD(+)  (intracellular)
   Genes: STU288_00780 or STU288_10725 or STU288_10730 or STU288_00770 or STU288_00775

10. acetyl-CoA:enzyme N6-(dihydrolipoyl)lysine S-acetyltransferase (MNXR15075_i), EC 2.3.1.12
   dihydrolipoylprotein + acetyl-CoA(4-) <-> CoA + [Dihydrolipoyllysine-residue acetyltransferase] S-acetyldihydrolipoyllysine  (intracellular)
   Genes: STU288_00775 or STU288_00770 or STU288_00780

11. R03270 (MNXR59470_i), EC 1.2.4.1
   H(+) + [Dihydrolipoyllysine-residue acetyltransferase] S-acetyldihydrolipoyllysine + Thiamine diphosphate <-> 2-Hydroxyethyl-ThPP + Enzyme N6-(lipoyl)lysine  (intracellular)
   Genes: STU288_00770 or STU288_00775 or STU288_00780

12. pyruvate:thiamin diphosphate acetaldehydetransferase (decarboxylating) (MNXR59103_i), EC 1.2.4.1, 2.2.1.6, 4.1.1.1
   H(+) + H(+) + pyruvate + Thiamine diphosphate <-> CO(2) + 2-Hydroxyethyl-ThPP  (intracellular)
   Genes: STU288_00770 or STU288_00580 or STU288_00585 or STU288_19175 or STU288_19180 or STU288_19695 or STU288_19700 or STU288_00775 or STU288_00780 or MetaCyc_GH9O_188_MONOMER or MetaCyc_GH9O_2586_MONOMER

13. ATP:oxaloacetate carboxy-lyase (transphosphorylating;phosphoenolpyruvate-forming) (MNXR4383_i), EC 4.1.1.49
   CO(2) + ADP + phosphoenolpyruvate <-> ATP + oxaloacetate  (intracellular)
   Genes: STU288_17700 or STU288_20750 or MetaCyc_GH9O_4345_MONOMER or MetaCyc_GH9O_5094_MONOMER

14. GTP:oxaloacetate carboxy-lyase (adding GTP;phosphoenolpyruvate-forming) (MNXR55831_i), EC 4.1.1.32
   H(+) + oxaloacetate + GTP <-> CO(2) + GDP(2-) + phosphoenolpyruvate  (intracellular)
   Genes: STU288_17700 or STU288_20750 or MetaCyc_GH9O_4345_MONOMER or MetaCyc_GH9O_5094_MONOMER

15. pyruvate:ferredoxin 2-oxidoreductase (CoA-acetylating) (MNXR56605_i), EC 1.2.7.-, 1.2.7.1
   H(+) + CO(2) + reduced ferredoxin + acetyl-CoA(4-) <-> CoA + oxidized ferredoxin + pyruvate  (intracellular)
   Genes: STU288_00770 or STU288_00775 or STU288_00780 or STU288_09740 or STU288_10190 or STU288_16415 or STU288_20725 or STU288_04600

16. ATP:pyruvate 2-O-phosphotransferase (MNXR4545_i), EC 2.7.1.40
   pyruvate + ATP <-> H(+) + ADP + phosphoenolpyruvate  (intracellular)
   Genes: STU288_03210 or STU288_05840 or STU288_08985 or STU288_03070 or MetaCyc_GH9O_1276_MONOMER or MetaCyc_GH9O_1948_MONOMER

17. 2-phospho-D-glycerate hydro-lyase (phosphoenolpyruvate-forming) (MNXR1898_i), EC 4.2.1.11
   H2O + phosphoenolpyruvate <-> 2-phospho-D-glycerate  (intracellular)
   Genes: STU288_14930 or MetaCyc_GH9O_3656_MONOMER

18. 2-Phospho-D-glycerate 2,3-phosphomutase (MNXR4195_i), EC 5.4.2.1, 5.4.2.4
   3-phospho-D-glycerate <-> 2-phospho-D-glycerate  (intracellular)
   Genes: STU288_10555 or STU288_18715 or STU288_22985 or MetaCyc_GH9O_2747_MONOMER or MetaCyc_GH9O_4590_MONOMER or MetaCyc_GH9O_5752_MONOMER

19. ITP:oxaloacetate carboxy-lyase (adding ITP; phosphoenolpyruvate-forming) (MNXR57656_i), EC 4.1.1.32, 4.1.1.49
   H(+) + CO(2) + phosphoenolpyruvate + IDP <-> ITP(3-) + oxaloacetate  (intracellular)
   Genes: STU288_17700 or STU288_20750

20. (S)-Lactate:NAD+ oxidoreductase (MNXR3215_i), EC 1.1.1.27
   H(+) + NADH(2-) + pyruvate <-> (S)-lactate + NAD(+)  (intracellular)
   Genes: STU288_18665 or MetaCyc_GH9O_4579_MONOMER

21. Acetaldehyde:NAD+ oxidoreductase (MNXR657_i), EC 1.17.1.4, 1.2.1.18, 1.2.1.19, 1.2.1.21, 1.2.1.22, 1.2.1.24, 1.2.1.28, 1.2.1.3, 1.2.1.31, 1.2.1.32, 1.2.1.36, 1.2.1.39, 1.2.1.41, 1.2.1.46, 1.2.1.47, 1.2.1.48, 1.2.1.5, 1.2.1.69, 1.2.1.8, 1.5.1.12
   H2O + acetaldehyde + NAD(+) <-> 2 H(+) + NADH(2-) + acetate  (intracellular)

22. Acetate:CoA ligase (AMP-forming) (MNXR453_i), EC 6.2.1.1
   diphosphate(3-) + AMP + acetyl-CoA(4-) <-> CoA + acetate + ATP  (intracellular)
   Genes: STU288_21465 or MetaCyc_GH9O_5259_MONOMER

23. Acetate:CoA ligase (ADP-forming) (MNXR9724_i), EC 6.2.1.13
   CoA + acetate + ATP <-> acetyl-CoA(4-) + ADP + phosphate  (intracellular)
   Genes: STU288_21465 or MetaCyc_GH9O_5259_MONOMER

24. ATP:D-fructose-6-phosphate 1-phosphotransferase (MNXR39694_i), EC 2.7.1.11
   H(+) + D-fructofuranose 1,6-bisphosphate(4-) + ADP <-> ATP + beta-D-fructofuranose 6-phosphate(2-)  (intracellular)
   Genes: STU288_02955 or STU288_16475 or STU288_20460 or STU288_20575 or STU288_22150 or MetaCyc_GH9O_2011_MONOMER or MetaCyc_GH9O_5024_MONOMER

25. D-Fructose-1,6-bisphosphate 1-phosphohydrolase (MNXR39683_i), EC 3.1.3.11
   H2O + D-fructofuranose 1,6-bisphosphate(4-) <-> beta-D-fructofuranose 6-phosphate(2-) + phosphate  (intracellular)
   Genes: STU288_20575 or STU288_22150 or STU288_02955 or STU288_16475 or STU288_20460 or MetaCyc_GH9O_5050_MONOMER or MetaCyc_GH9O_5545_MONOMER

26. alpha-D-Glucose 6-phosphate ketol-isomerase (MNXR35757_i), EC 5.3.1.9
   beta-D-fructofuranose 6-phosphate(2-) <-> alpha-D-glucose 6-phosphate(2-)  (intracellular)
   Genes: STU288_13950 or STU288_21200 or MetaCyc_GH9O_5189_MONOMER

27. Protein-N(pai)-phosphohistidine:sugar N(pai)-phosphotransferase (MNXR15133_i), EC 2.7.1.69
   2 H(+) + alpha-D-glucose 6-phosphate(2-) + Protein histidine <-> D-glucopyranose + Protein N(pi)-phospho-L-histidine  (intracellular)
   Genes: STU288_02345 or STU288_08535

28. Protein-N(pai)-phosphohistidine:sugar N(pai)-phosphotransferase (MNXR15929_i), EC 2.7.1.69
   2 H(+) + arbutin 6-phosphate + Protein histidine <-> hydroquinone O-beta-D-glucopyranoside + Protein N(pi)-phospho-L-histidine  (intracellular)
   Genes: STU288_08535

29. Protein-N(pai)-phosphohistidine:sugar N(pai)-phosphotransferase (MNXR59641_i), EC 2.7.1.69
   2 H(+) + salicin-6-phosphate + Protein histidine <-> salicin + Protein N(pi)-phospho-L-histidine  (intracellular)
   Genes: STU288_08535

30. alpha-D-Glucose 1-phosphate 1,6-phosphomutase (MNXR34277_i), EC 5.4.2.10, 5.4.2.2, 5.4.2.5, 5.4.2.6, 5.4.2.8
   alpha-D-glucose 6-phosphate(2-) <-> alpha-D-glucose 1-phosphate(2-)  (intracellular)
   Genes: STU288_10915 or MetaCyc_GH9O_2836_MONOMER

31. alpha-D-glucose-1-phosphate phosphohydrolase (MNXR35543_i), EC 3.1.3.10
   H2O + alpha-D-glucose 1-phosphate(2-) <-> phosphate + alpha-D-glucose  (intracellular)
   Genes: STU288_01920

32. D-glucose 1-epimerase (MNXR6549_i), EC 5.1.3.3
   beta-D-glucose <-> alpha-D-glucose  (intracellular)
   Genes: STU288_10550 or MetaCyc_GH9O_2745_MONOMER

33. ATP:alpha-D-glucose 6-phosphotransferase (MNXR14890_i), EC 2.7.1.1, 2.7.1.2
   H(+) + alpha-D-glucose 6-phosphate(2-) + ADP <-> ATP + alpha-D-glucose  (intracellular)
   Genes: STU288_08405

34. alpha-D-Glucose 6-phosphate phosphohydrolase (MNXR14892_i), EC 3.1.3.9
   H2O + alpha-D-glucose 6-phosphate(2-) <-> phosphate + alpha-D-glucose  (intracellular)
   Genes: STU288_08405

35. Polyphosphate:D-glucose 6-phosphotransferase (MNXR14977_i), EC 2.7.1.63
   an oligophosphate + alpha-D-glucose <-> an oligophosphate + alpha-D-glucose 6-phosphate(2-)  (intracellular)
   Genes: STU288_08405

36. Polyphosphate:D-glucose 6-phosphotransferase (MNXR14975_i), EC 2.7.1.63
   beta-D-glucose + an oligophosphate <-> an oligophosphate + beta-D-glucose 6-phosphate(2-)  (intracellular)
   Genes: STU288_08405

37. D-glucose-6-phosphate aldose-ketose-isomerase (MNXR31472_i), EC 5.3.1.9
   beta-D-fructofuranose 6-phosphate(2-) <-> beta-D-glucose 6-phosphate(2-)  (intracellular)
   Genes: STU288_13950 or STU288_21200 or MetaCyc_GH9O_5189_MONOMER

38. ATP:beta-D-glucose 6-phosphotransferase (MNXR5673_i), EC 2.7.1.1, 2.7.1.2
   H(+) + beta-D-glucose 6-phosphate(2-) + ADP <-> beta-D-glucose + ATP  (intracellular)
   Genes: STU288_08405 or MetaCyc_GH9O_555_MONOMER

39. ADP:D-glucose 6-phosphotransferase (MNXR18585_i), EC 2.7.1.147
   H(+) + AMP + beta-D-glucose 6-phosphate(2-) <-> beta-D-glucose + ADP  (intracellular)
   Genes: STU288_08405

40. alpha-D-Glucose 6-phosphate ketol-isomerase (MNXR6501_i), EC 5.1.3.15, 5.3.1.9
   alpha-D-glucose 6-phosphate(2-) <-> beta-D-glucose 6-phosphate(2-)  (intracellular)
   Genes: STU288_13950 or STU288_21200 or STU288_02765

41. Arbutin 6-phosphate glucohydrolase (MNXR15930_i), EC 3.2.1.86
   H2O + arbutin 6-phosphate <-> hydroquinone + beta-D-glucose 6-phosphate(2-)  (intracellular)
   Genes: STU288_02905 or STU288_15440 or STU288_19075

42. Salicin 6-phosphate glucohydrolase (MNXR54928_i), EC 3.2.1.86
   H2O + salicin-6-phosphate <-> salicyl alcohol + beta-D-glucose 6-phosphate(2-)  (intracellular)
   Genes: STU288_02905 or STU288_15440 or STU288_19075

43. ADP:D-glucose 6-phosphotransferase (MNXR18584_i), EC 2.7.1.147
   H(+) + AMP + alpha-D-glucose 6-phosphate(2-) <-> ADP + alpha-D-glucose  (intracellular)
   Genes: STU288_08405

44. D-Glucose-1-phosphate:D-glucose-1-phosphate 6-phosphotransferase (MNXR35545_i), EC 2.7.1.41
   alpha-D-glucose 1,6-bisphosphate(4-) + alpha-D-glucose <-> 2 alpha-D-glucose 1-phosphate(2-)  (intracellular)
   Genes: STU288_01920

45. ADP:D-fructose-6-phosphate 1-phosphotransferase (MNXR39702_i), EC 2.7.1.146
   H(+) + AMP + D-fructofuranose 1,6-bisphosphate(4-) <-> ADP + beta-D-fructofuranose 6-phosphate(2-)  (intracellular)
   Genes: STU288_02955 or STU288_16475 or STU288_20460 or STU288_20575 or STU288_22150

46. 3-phospho-D-glycerate 1,2-phosphomutase (MNXR1775_i), EC 5.4.2.1, 5.4.2.4
   H(+) + 2,3-bisphosphonato-D-glycerate(5-) <-> 3-phosphonato-D-glyceroyl phosphate(4-)  (intracellular)
   Genes: MetaCyc_GH9O_2747_MONOMER or MetaCyc_GH9O_4590_MONOMER

47. ATP:3-phospho-D-glycerate 1-phosphotransferase (MNXR4189_i), EC 2.7.2.3
   3-phosphonato-D-glyceroyl phosphate(4-) + ADP <-> 3-phospho-D-glycerate + ATP  (intracellular)
   Genes: STU288_15530 or MetaCyc_GH9O_3817_MONOMER

Genes: STU288_15525, MetaCyc_GH9O_692_MONOMER, MetaCyc_GH9O_880_MONOMER, MetaCyc_GH9O_3619_MONOMER, MetaCyc_GH9O_3816_MONOMER, MetaCyc_GH9O_4688_MONOMER, MetaCyc_GH9O_4971_MONOMER, MetaCyc_GH9O_5042_MONOMER, STU288_04180, STU288_04480, STU288_05120, STU288_08675, MetaCyc_GH9O_1491_MONOMER, MetaCyc_GH9O_1728_MONOMER, MetaCyc_GH9O_2684_MONOMER, STU288_00770, STU288_00580, STU288_00585, STU288_19175, STU288_19180, STU288_19695, STU288_19700, STU288_00775, STU288_00780, MetaCyc_GH9O_188_MONOMER, MetaCyc_GH9O_2586_MONOMER, STU288_03210, STU288_05840, STU288_08985, STU288_03070, MetaCyc_GH9O_1276_MONOMER, MetaCyc_GH9O_1948_MONOMER, STU288_14930, MetaCyc_GH9O_3656_MONOMER, STU288_10555, STU288_18715, STU288_22985, MetaCyc_GH9O_2747_MONOMER, MetaCyc_GH9O_4590_MONOMER, MetaCyc_GH9O_5752_MONOMER, STU288_02775, MetaCyc_GH9O_3818_MONOMER, STU288_20555, MetaCyc_GH9O_5045_MONOMER, STU288_02955, STU288_16475, STU288_20460, STU288_20575, STU288_22150, MetaCyc_GH9O_2011_MONOMER, MetaCyc_GH9O_5024_MONOMER, MetaCyc_GH9O_5050_MONOMER, MetaCyc_GH9O_5545_MONOMER, STU288_02345, STU288_08535, STU288_13950, STU288_21200, MetaCyc_GH9O_5189_MONOMER, STU288_10915, MetaCyc_GH9O_2836_MONOMER, STU288_08405, MetaCyc_GH9O_555_MONOMER, STU288_02765, STU288_10550, MetaCyc_GH9O_2745_MONOMER, STU288_01920, STU288_10725, STU288_10730, STU288_15530, MetaCyc_GH9O_3817_MONOMER, STU288_02905, STU288_15440, STU288_19075, STU288_17700, STU288_20750, MetaCyc_GH9O_4345_MONOMER, MetaCyc_GH9O_5094_MONOMER, STU288_21465, MetaCyc_GH9O_5259_MONOMER, STU288_18665, MetaCyc_GH9O_4579_MONOMER, STU288_09740, STU288_10190, STU288_16415, STU288_20725, STU288_04600